One subsystem of Path2Models BMID000000141459, a genome-scale metabolic model of Escherichia coli O111:H- (strain 11128 / EHEC): 19 reactions and 18 genes.
The model assigns no subsystems; reactions are grouped by the KEGG pathway of their KEGG reaction, so a group may be only a fragment of its pathway. Arrows are two-way because the pipeline did not curate directions.

reaction | equation | compartment | EC | gene rule | PMID
Acetyl-CoA:acetyl-CoA C-acetyltransferase | CoA + acetoacetyl-CoA(4-) <=> 2 acetyl-CoA(4-) | intracellular | 2.3.1.16, 2.3.1.9 | ECO111_3573 | -
acetyl-CoA:propanoyl-CoA 2-C-acetyltransferase | CoA + 2-methylacetoacetyl-CoA(4-) <=> acetyl-CoA(4-) + propionyl-CoA(4-) | intracellular | 2.3.1.16, 2.3.1.9 | ECO111_3089 or ECO111_4671 | -
3-Hydroxyisopentyl-CoA hydro-lyase | H2O + 3-methylbut-2-enoyl-CoA <=> 3-hydroxyisovaleryl-CoA | intracellular | 4.2.1.17 | ECO111_1787 or ECO111_3088 or ECO111_4672 | -
(2S,3S)-3-Hydroxy-2-methylbutanoyl-CoA hydro-liase | H2O + 2-methylbut-2-enoyl-CoA <=> (2S,3S)-3-hydroxy-2-methylbutanoyl-CoA(4-) | intracellular | 4.2.1.17 | ECO111_1787 or ECO111_3088 or ECO111_4672 | -
(2S,3S)-3-hydroxy-2-methylbutanoyl-CoA:NAD+ oxidoreductase | H(+) + NADH(2-) + 2-methylacetoacetyl-CoA(4-) <=> (2S,3S)-3-hydroxy-2-methylbutanoyl-CoA(4-) + NAD(+) | intracellular | 1.1.1.178, 1.1.1.35 | ECO111_3088 or ECO111_4672 | -
enzyme N6-(dihydrolipoyl)lysine:NAD+ oxidoreductase | H(+) + NADH(2-) + Enzyme N6-(lipoyl)lysine <=> dihydrolipoylprotein + NAD(+) | intracellular | 1.8.1.4 | ECO111_0117 or ECO111_0742 or ECO111_0743 or ECO111_0115 or ECO111_0116 | -
(S)-2-methylbutanoyl-CoA:enzyme N6-(dihydrolipoyl)lysine S-(2-methylbutanoyl)transferase | dihydrolipoylprotein + 2-methylbutanoyl-CoA <=> CoA + [Dihydrolipoyllysine-residue (2-methylpropanoyl)transferase] S-(2-methylbutanoyl)dihydrolipoyllysine | intracellular | 2.3.1.168 | ECO111_0117 | -
R07604 | H(+) + [Dihydrolipoyllysine-residue (2-methylpropanoyl)transferase] S-(2-methylbutanoyl)dihydrolipoyllysine + Thiamine diphosphate <=> 2-Methyl-1-hydroxybutyl-TPP + Enzyme N6-(lipoyl)lysine | intracellular | 1.2.4.4 | ECO111_0117 | -
R07603 | 2 H(+) + (S)-3-methyl-2-oxovalerate + Thiamine diphosphate <=> CO(2) + 2-Methyl-1-hydroxybutyl-TPP | intracellular | 1.2.4.4 | ECO111_0117 | -
3-Hydroxy-2-methylpropanoate:NAD+ oxidoreductase | 3-hydroxy-2-isobutyrate + NAD(+) <=> H(+) + NADH(2-) + (S)-methylmalonate semialdehyde | intracellular | 1.1.1.31, 1.1.1.35 | ECO111_3088 or ECO111_4672 | -
L-3-amino-isobutanoate:2-oxoglutarate aminotransferase | 2-oxoglutarate + (S)-3-aminoisobutyric acid zwitterion <=> L-glutamate + (S)-methylmalonate semialdehyde | intracellular | 2.6.1.22 | ECO111_3386 or MetaCyc_GJCW_1736_MONOMER | -
L-Valine:2-oxoglutarate aminotransferase | 3-methyl-2-oxobutanoate + L-glutamate <=> L-valine zwitterion + 2-oxoglutarate | intracellular | 2.6.1.42, 2.6.1.6 | ECO111_4596 or ECO111_3038 or ECO111_4392 or MetaCyc_GJCW_4758_MONOMER | -
L-Isoleucine:2-oxoglutarate aminotransferase | 2-oxoglutarate + L-isoleucine zwitterion <=> (S)-3-methyl-2-oxovalerate + L-glutamate | intracellular | 2.6.1.42, 2.6.1.67 | ECO111_4596 or MetaCyc_GJCW_4758_MONOMER | -
L-Isoleucine:oxygen oxidoreductase (deaminating) | H2O + L-isoleucine zwitterion + dioxygen <=> NH4(+) + hydrogen peroxide + (S)-3-methyl-2-oxovalerate | intracellular | 1.4.3.2 | ECO111_4596 | -
L-leucine:NAD+ oxidoreductase (deaminating) | H(+) + NADH(2-) + NH4(+) + 4-methyl-2-oxopentanoate <=> L-leucine zwitterion + H2O + NAD(+) | intracellular | 1.4.1.9 | ECO111_4596 | -
L-Leucine:2-oxoglutarate aminotransferase | 4-methyl-2-oxopentanoate + L-glutamate <=> L-leucine zwitterion + 2-oxoglutarate | intracellular | 2.6.1.42, 2.6.1.6, 2.6.1.67 | ECO111_4596 or MetaCyc_GJCW_4758_MONOMER | -
L-Valine:NAD+ oxidoreductase(deaminating) | H(+) + NADH(2-) + NH4(+) + 3-methyl-2-oxobutanoate <=> L-valine zwitterion + H2O + NAD(+) | intracellular | 1.4.1.23, 1.4.1.9 | ECO111_3038 or ECO111_4392 or ECO111_4596 | -
(R)-Methylmalonyl-CoA CoA-carbonylmutase | succinyl-CoA(5-) <=> (R)-methylmalonyl-CoA(5-) | intracellular | 5.4.99.2 | ECO111_3653 | -
(S)-3-Hydroxyisobutyryl-CoA hydro-lyase | H2O + methacrylyl-CoA <=> (S)-3-hydroxyisobutyryl-CoA | intracellular | 4.2.1.17 | ECO111_1787 or ECO111_3088 or ECO111_4672 | -

Subsystem: Valine, leucine and isoleucine degradation